A KEGG organism pathway
Organism: Flexistipes sinusarabici (Prokaryotes > Bacteria > Deferribacterota > Flexistipes)
The steps and any description are KEGG's general ones. This genome's genes are matched to them by orthology.
Only part of this genome's gene assignments is listed here.

Reactions:
* Phenol => 4-Hydroxybenzoate. 4-Hydroxybenzoate <=> Phenol + CO2 (R01238, EC 4.1.1.61). Catalysed by flavin prenyltransferase: Flexsi_1163.
* 1-Hydroxymethylnaphthalene => 1-Naphthaldehyde. 1-Hydroxymethylnaphthalene + NAD+ <=> 1-Naphthaldehyde + NADH + H+ (R06917, EC 1.1.1.1). Catalysed by alcohol dehydrogenase, propanol-preferring: Flexsi_1985.
* (2-Naphthyl)methanol => 2-Naphthaldehyde. (2-Naphthyl)methanol + NAD+ <=> 2-Naphthaldehyde + NADH + H+ (R06927, EC 1.1.1.1). Catalysed by alcohol dehydrogenase, propanol-preferring: Flexsi_1985.

This pathway is Degradation of aromatic compounds - Flexistipes sinusarabici.
KEGG pathway fsi01220
Class: Pathway map
